Organism: Homo sapiens
Category: Metabolite Pathway / Metabolic

## Description
A triglyceride (TG, triacylglycerol, TAG, or triacylglyceride) is an ester derived from glycerol and three fatty acids. Triglycerides are the main constituents of body fat in humans and other animals, as well as vegetable fat. They are also present in the blood to enable the bidirectional transference of adipose fat and blood glucose from the liver, and are a major component of human skin oils. (Wikipedia) De novo biosynthesis of triglycerides is also known as the phosphatidic acid pathway, and it is mainly associated with the liver and adipose tissue. All membrane-localized enzymes are coloured dark green in the image. First, dihydroxyacetone phosphate (or glycerone phosphate) from glycolysis is used by the cytosolic enzyme glycerol-3-phosphate dehydrogenase [NAD(+)] to synthesize sn-glycerol 3-phosphate. Second, the mitochondrial outer membrane enzyme glycerol-3-phosphate acyltransferase esterifies an acyl-group to the sn-1 position of sn-glycerol 3-phosphate to form 1-acyl-sn-glycerol 3-phosphate (lysophosphatidic acid or LPA). The next three steps are localized to the endoplasmic reticulum membrane. The enzyme 1-acyl-sn-glycerol-3-phosphate acyltransferase converts LPA into phosphatidic acid (1,2-diacyl-sn-glycerol 3-phosphate) by esterifying an acyl-group to the sn-2 position of the glycerol backbone. Next, magnesium-dependent phosphatidate phosphatase catalyzes the conversion of phosphatidic acid into diacylglycerol. Last, the enzyme diacylglycerol O-acyltransferase synthesizes triacylglycerol from diacylglycerol and a fatty acyl-CoA.

## Proteins
Glycerol-3-phosphate acyltransferase 1, mitochondrial (GPAM, Q9HCL2); Glycerol-3-phosphate dehydrogenase [NAD(+)], cytoplasmic (GPD1, P21695); 1-acyl-sn-glycerol-3-phosphate acyltransferase alpha (AGPAT1, Q99943); Diacylglycerol O-acyltransferase 1 (DGAT1, O75907); Phosphatidate phosphatase LPIN1 (LPIN1, Q14693)

## Metabolites
Coenzyme A; DG(20:0/20:0/0:0); Dihydroxyacetone phosphate; Docosahexaenoyl-CoA; Eicosanoyl-CoA; Glycerol 3-phosphate; Hydrogen Ion; LPA(20:0/0:0); NAD; NADH; PA(20:0/20:0); Phosphate; TG(20:0/20:0/22:6(4Z,7Z,10Z,13Z,16Z,19Z)); Water

## Steps
1. NADH + Dihydroxyacetone phosphate + Hydrogen Ion => NAD + Glycerol 3-phosphate; catalysed by Glycerol-3-phosphate dehydrogenase [NAD(+)], cytoplasmic (GPD1)
2. Eicosanoyl-CoA + Glycerol 3-phosphate => Coenzyme A + LPA(20:0/0:0); catalysed by Glycerol-3-phosphate acyltransferase 1, mitochondrial (GPAM)
3. Eicosanoyl-CoA + LPA(20:0/0:0) => Coenzyme A + PA(20:0/20:0); catalysed by 1-acyl-sn-glycerol-3-phosphate acyltransferase alpha (AGPAT1)
4. Water + PA(20:0/20:0) => DG(20:0/20:0/0:0) + Phosphate; catalysed by Phosphatidate phosphatase LPIN1 (LPIN1)
5. Docosahexaenoyl-CoA + DG(20:0/20:0/0:0) => TG(20:0/20:0/22:6(4Z,7Z,10Z,13Z,16Z,19Z)) + Coenzyme A; catalysed by Diacylglycerol O-acyltransferase 1 (DGAT1)

## Linked pathways
Glycolysis via Dihydroxyacetone phosphate

## References
PMID 18238778, PMID 21873652, PMID 16214399, PMID 8944226, PMID 24549054, PMID 7772607, PMID 14702039, PMID 17974005

Pathway: De Novo Triacylglycerol Biosynthesis TG(20:0/20:0/22:6(4Z,7Z,10Z,13Z,16Z,19Z)) (SMP0018974, PW019849)